A KEGG organism pathway
Organism: Yersinia pestis Harbin 35 (biovar Medievalis) (Prokaryotes > Bacteria > Enterobacteria > Yersinia)
Derived from the reference map by orthology, which does not show that the pathway is active here.

## Reaction sequence 1 (genes listed for only part of it)
1. UDP-N-acetyl-alpha-D-glucosamine => UDP-3-O-(3-hydroxytetradecanoyl)-N-acetylglucosamine. (3R)-3-Hydroxytetradecanoyl-[acyl-carrier protein] + UDP-N-acetyl-alpha-D-glucosamine <=> Acyl-carrier protein + UDP-3-O-(3-hydroxytetradecanoyl)-N-acetylglucosamine (R04567, EC 2.3.1.129). Catalysed by UDP-N-acetylglucosamine acyltransferase: lpxA (YPC_1095).
2. UDP-3-O-(3-hydroxytetradecanoyl)-N-acetylglucosamine => UDP-3-O-(3-hydroxytetradecanoyl)-D-glucosamine. UDP-3-O-(3-hydroxytetradecanoyl)-N-acetylglucosamine + H2O <=> UDP-3-O-(3-hydroxytetradecanoyl)-D-glucosamine + Acetate (R04587, EC 3.5.1.108). Catalysed by UDP-3-O-[3-hydroxymyristoyl] N-acetylglucosamine deacetylase: lpxC (YPC_4073).
3. UDP-3-O-(3-hydroxytetradecanoyl)-D-glucosamine => UDP-2,3-bis(3-hydroxytetradecanoyl)glucosamine. UDP-3-O-(3-hydroxytetradecanoyl)-D-glucosamine + (3R)-3-Hydroxytetradecanoyl-[acyl-carrier protein] <=> UDP-2,3-bis(3-hydroxytetradecanoyl)glucosamine + Acyl-carrier protein (R04550, EC 2.3.1.191). Catalysed by UDP-3-O-[3-hydroxymyristoyl] glucosamine N-acyltransferase: lpxD (YPC_1093).
4. UDP-2,3-bis(3-hydroxytetradecanoyl)glucosamine => Lipid X. UDP-2,3-bis(3-hydroxytetradecanoyl)glucosamine + H2O <=> UMP + Lipid X (R04549, EC 3.6.1.54). Catalysed by UDP-2,3-diacylglucosamine hydrolase: lpxH (YPC_3354).
5. UDP-2,3-bis(3-hydroxytetradecanoyl)glucosamine + Lipid X => Lipid A disaccharide. UDP-2,3-bis(3-hydroxytetradecanoyl)glucosamine + Lipid X <=> UDP + Lipid A disaccharide (R04606, EC 2.4.1.182). Catalysed by lipid-A-disaccharide synthase: lpxB (YPC_1096).
6. Lipid A disaccharide => 2,3,2'3'-Tetrakis(3-hydroxytetradecanoyl)-D-glucosaminyl-1,6-beta-D-glucosamine 1,4'-bisphosphate. ATP + Lipid A disaccharide <=> ADP + 2,3,2'3'-Tetrakis(3-hydroxytetradecanoyl)-D-glucosaminyl-1,6-beta-D-glucosamine 1,4'-bisphosphate (R04657, EC 2.7.1.130). Catalysed by tetraacyldisaccharide 4'-kinase: lpxK (YPC_2774).
7. 2,3,2'3'-Tetrakis(3-hydroxytetradecanoyl)-D-glucosaminyl-1,6-beta-D-glucosamine 1,4'-bisphosphate => 3-Deoxy-D-manno-octulosonyl-lipid IV(A). 2,3,2'3'-Tetrakis(3-hydroxytetradecanoyl)-D-glucosaminyl-1,6-beta-D-glucosamine 1,4'-bisphosphate + CMP-3-deoxy-D-manno-octulosonate <=> 3-Deoxy-D-manno-octulosonyl-lipid IV(A) + CMP (R04658, EC 2.4.99.12). Catalysed by 3-deoxy-D-manno-octulosonic-acid transferase: kdtA (YPC_0215).
8. 3-Deoxy-D-manno-octulosonyl-lipid IV(A) => KDO2-lipid IVA. 3-Deoxy-D-manno-octulosonyl-lipid IV(A) + CMP-3-deoxy-D-manno-octulosonate <=> KDO2-lipid IVA + CMP (R05074, EC 2.4.99.13). Catalysed by 3-deoxy-D-manno-octulosonic-acid transferase: kdtA.
9. KDO2-lipid IVA => Lauroyl-KDO2-lipid IV(A). Reaction R05146. No gene is listed for this step.
10. Lauroyl-KDO2-lipid IV(A) => KDO2-lipid A. Tetradecanoyl-[acp] + Lauroyl-KDO2-lipid IV(A) <=> KDO2-lipid A + Acyl-carrier protein (R05075, EC 2.3.1.243). Catalysed by lauroyl-Kdo2-lipid IVA myristoyltransferase: lpxM (YPC_2252).

## Further reactions
* 1-Dephospho-KDO2-lipid A => 1-PEtN-KDO2-lipid A. Phosphatidylethanolamine + 1-Dephospho-KDO2-lipid A <=> Diacylglycerol + 1-PEtN-KDO2-lipid A (R12202, EC 2.7.8.43). Catalysed by lipid A ethanolaminephosphotransferase: YPC_2006.
* Undecaprenyl phosphate alpha-L-Ara4N + 2,3,2'3'-Tetrakis(3-hydroxytetradecanoyl)-D-glucosaminyl-1,6-beta-D-glucosamine 1,4'-bisphosphate => Lipid IIA. Undecaprenyl phosphate alpha-L-Ara4N + 2,3,2'3'-Tetrakis(3-hydroxytetradecanoyl)-D-glucosaminyl-1,6-beta-D-glucosamine 1,4'-bisphosphate <=> Lipid IIA + di-trans,poly-cis-Undecaprenyl phosphate (R09773, EC 2.4.2.43). Catalysed by 4-amino-4-deoxy-L-arabinose transferase: arnT (YPC_2053).
* Lipid IIA => Lipid IIB. Palmitoylphosphatidylcholine + Lipid IIA <=> 2-Acyl-sn-glycero-3-phosphocholine + Lipid IIB (R12206, EC 2.3.1.251). Catalysed by lipid IVA palmitoyltransferase: YPC_2537.
* 2,3,2'3'-Tetrakis(3-hydroxytetradecanoyl)-D-glucosaminyl-1,6-beta-D-glucosamine 1,4'-bisphosphate => Lipid IVB. Palmitoylphosphatidylcholine + 2,3,2'3'-Tetrakis(3-hydroxytetradecanoyl)-D-glucosaminyl-1,6-beta-D-glucosamine 1,4'-bisphosphate <=> 2-Acyl-sn-glycero-3-phosphocholine + Lipid IVB (R12187, EC 2.3.1.251). Catalysed by lipid IVA palmitoyltransferase: YPC_2537.
* Undecaprenyl phosphate alpha-L-Ara4N + Lipid IVB => Lipid IIB. Undecaprenyl phosphate alpha-L-Ara4N + Lipid IVB <=> Lipid IIB + di-trans,poly-cis-Undecaprenyl phosphate (R12207, EC 2.4.2.43). Catalysed by 4-amino-4-deoxy-L-arabinose transferase: arnT.
* Deacyl-lipid IVA => Deacyl-lipid IVB. Palmitoylphosphatidylcholine + Deacyl-lipid IVA <=> 2-Acyl-sn-glycero-3-phosphocholine + Deacyl-lipid IVB (R12200, EC 2.3.1.251). Catalysed by lipid IVA palmitoyltransferase: YPC_2537.
* KDO2-lipid IVA => (9Z)-Hexadec-9-enoyl-KDO2-lipid IV(A). Hexadecenoyl-[acyl-carrier protein] + KDO2-lipid IVA <=> (9Z)-Hexadec-9-enoyl-KDO2-lipid IV(A) + Acyl-carrier protein (R10906, EC 2.3.1.242). Catalysed by KDO2-lipid IV(A) palmitoleoyltransferase: YPC_4380.
* (9Z)-Hexadec-9-enoyl-KDO2-lipid IV(A) => Palmitoleoyl-myristoyl-KDO2-lipid A. Tetradecanoyl-[acp] + (9Z)-Hexadec-9-enoyl-KDO2-lipid IV(A) <=> Palmitoleoyl-myristoyl-KDO2-lipid A + Acyl-carrier protein (R12197, EC 2.3.1.243). Catalysed by lauroyl-Kdo2-lipid IVA myristoyltransferase: lpxM.
* Undecaprenyl phosphate alpha-L-Ara4N + KDO2-lipid A => alpha-Kdo-(2->4)-alpha-Kdo-(2->6)-[4-P-L-Ara4N]-lipid A. KDO2-lipid A + Undecaprenyl phosphate alpha-L-Ara4N <=> alpha-Kdo-(2->4)-alpha-Kdo-(2->6)-[4-P-L-Ara4N]-lipid A + di-trans,poly-cis-Undecaprenyl phosphate (R09781, EC 2.4.2.43). Catalysed by 4-amino-4-deoxy-L-arabinose transferase: arnT.
* KDO2-lipid A => KDO2-lipid A 1-diphosphate. di-trans,poly-cis-Undecaprenyl diphosphate + KDO2-lipid A <=> di-trans,poly-cis-Undecaprenyl phosphate + KDO2-lipid A 1-diphosphate (R11186, EC 2.7.4.29). Catalysed by Kdo2-lipid A phosphotransferase: yeiU (YPC_2918).
* KDO2-lipid A => PEtN-KDO2-lipid A. Phosphatidylethanolamine + KDO2-lipid A <=> 1,2-Diacyl-sn-glycerol + PEtN-KDO2-lipid A (R11204, EC 2.7.8.42). Catalysed by KDO II ethanolaminephosphotransferase: eptB (YPC_4523).
* KDO2-lipid A => KDO2-lipid A 1-(2-aminoethyl diphosphate). Phosphatidylethanolamine + KDO2-lipid A <=> Diacylglycerol + KDO2-lipid A 1-(2-aminoethyl diphosphate) (R11555, EC 2.7.8.43). Catalysed by lipid A ethanolaminephosphotransferase: YPC_2006.
* KDO2-lipid A 1-(2-aminoethyl diphosphate) => KDO2-lipid A 1,4'-bis(2-aminoethyl diphosphate). Phosphatidylethanolamine + KDO2-lipid A 1-(2-aminoethyl diphosphate) <=> Diacylglycerol + KDO2-lipid A 1,4'-bis(2-aminoethyl diphosphate) (R11557, EC 2.7.8.43). Catalysed by lipid A ethanolaminephosphotransferase: YPC_2006.
* KDO2-lipid A => C16-KDO2-lipid A. Palmitoylphosphatidylcholine + KDO2-lipid A <=> 2-Acyl-sn-glycero-3-phosphocholine + C16-KDO2-lipid A (R12211, EC 2.3.1.251). Catalysed by lipid IVA palmitoyltransferase: YPC_2537.
* D-Arabinose 5-phosphate => 3-Deoxy-D-manno-octulosonate 8-phosphate. 3-Deoxy-D-manno-octulosonate 8-phosphate + Orthophosphate <=> Phosphoenolpyruvate + D-Arabinose 5-phosphate + H2O (R03254, EC 2.5.1.55). Catalysed by 2-dehydro-3-deoxyphosphooctonate aldolase (KDO 8-P synthase): kdsA (YPC_2298).
* 3-Deoxy-D-manno-octulosonate 8-phosphate => 3-Deoxy-D-manno-octulosonate. 3-Deoxy-D-manno-octulosonate 8-phosphate + H2O <=> 3-Deoxy-D-manno-octulosonate + Orthophosphate (R03350, EC 3.1.3.45). Catalysed by 3-deoxy-D-manno-octulosonate 8-phosphate phosphatase (KDO 8-P phosphatase): kdsC (YPC_4292).
* 3-Deoxy-D-manno-octulosonate => CMP-3-deoxy-D-manno-octulosonate. CTP + 3-Deoxy-D-manno-octulosonate <=> Diphosphate + CMP-3-deoxy-D-manno-octulosonate (R03351, EC 2.7.7.38). Catalysed by 3-deoxy-manno-octulosonate cytidylyltransferase (CMP-KDO synthetase): kdsB (YPC_2769).
* Sedoheptulose 7-phosphate <=> D-glycero-beta-D-manno-Heptose 7-phosphate (R05645, EC 5.3.1.28). Catalysed by D-sedoheptulose 7-phosphate isomerase: gmhA (YPC_3537).
* D-glycero-beta-D-manno-Heptose 7-phosphate => D-glycero-beta-D-manno-Heptose 1,7-bisphosphate. ATP + D-glycero-beta-D-manno-Heptose 7-phosphate <=> ADP + D-glycero-beta-D-manno-Heptose 1,7-bisphosphate (R05646, EC 2.7.1.167). Catalysed by D-beta-D-heptose 7-phosphate kinase / D-beta-D-heptose 1-phosphate adenosyltransferase: rfaE (YPC_3922).
* D-glycero-beta-D-manno-Heptose 1,7-bisphosphate => D-glycero-beta-D-manno-Heptose 1-phosphate. D-glycero-beta-D-manno-Heptose 1,7-bisphosphate + H2O <=> D-glycero-beta-D-manno-Heptose 1-phosphate + Orthophosphate (R05647, EC 3.1.3.82). Catalysed by D-glycero-D-manno-heptose 1,7-bisphosphate phosphatase: gmhB (YPC_1114).
* D-glycero-beta-D-manno-Heptose 1-phosphate => ADP-D-glycero-beta-D-manno-heptose. ATP + D-glycero-beta-D-manno-Heptose 1-phosphate <=> Diphosphate + ADP-D-glycero-beta-D-manno-heptose (R05644, EC 2.7.7.70). Catalysed by D-beta-D-heptose 7-phosphate kinase / D-beta-D-heptose 1-phosphate adenosyltransferase: rfaE.
* ADP-D-glycero-beta-D-manno-heptose <=> ADP-L-glycero-beta-D-manno-heptose (R05176, EC 5.1.3.20). Catalysed by ADP-L-glycero-D-manno-heptose 6-epimerase: rfaD (YPC_0218).
* Sedoheptulose 7-phosphate <=> D-glycero-alpha-D-manno-Heptose 7-phosphate (R09769, EC 5.3.1.28). Catalysed by D-sedoheptulose 7-phosphate isomerase: gmhA.
* D-glycero-alpha-D-manno-Heptose 1,7-bisphosphate => D-glycero-alpha-D-manno-Heptose 1-phosphate. D-glycero-alpha-D-manno-Heptose 1,7-bisphosphate + H2O <=> D-glycero-alpha-D-manno-Heptose 1-phosphate + Orthophosphate (R09771, EC 3.1.3.83). Catalysed by D-glycero-D-manno-heptose 1,7-bisphosphate phosphatase: gmhB.
* D-Arabinose 5-phosphate <=> D-Ribulose 5-phosphate (R01530, EC 5.3.1.13). Catalysed by arabinose-5-phosphate isomerase: kdsD (YPC_4291).
* 3-Deoxy-D-manno-octulosonyl-lipid IV(A) + CMP-3-deoxy-D-manno-octulosonate <=> Di[3-deoxy-D-manno-octulosonyl]-lipid IV(A) + CMP (R06285, EC 2.4.99.13). Catalysed by 3-deoxy-D-manno-octulosonic-acid transferase: kdtA.

## Other genes on the map
* rfaC (YPC_0216): ADP-heptose:LPS heptosyl transferase I [K02841; EC 2.4.99.23]
* rfaF (YPC_0217): ADP-heptose:LPS heptosyltransferase II [K02843; EC 2.4.99.24]
* rfaQ (YPC_4184): lipopolysaccharide core biosynthesis protein [K02849; EC 2.4.99.25]

This pathway is Lipopolysaccharide biosynthesis - Yersinia pestis Harbin 35 (biovar Medievalis).
KEGG pathway yph00540
Class: Metabolism > Glycan biosynthesis and metabolism
